One subsystem of 1514105.0 (lanl/friendlyNets), a genome-scale metabolic model of Erysipelothrix larvae: 9 reactions and 10 genes.
The model file names no subsystems; reactions are grouped by the subsystem or pathway that their identifiers have in BiGG, VMH, KEGG or MetaCyc, so a group may be only a fragment of its pathway.

1. ATP:alpha-D-glucose-1-phosphate adenylyltransferase, EC 2.7.7.27
   ATP + Glucose-1-phosphate => ADPglucose + PPi  (cytosol)
   Genes: WP_067629897.1 and WP_067629900.1

2. Maltose:phosphate 1-beta-D-glucosyltransferase, EC 2.4.1.8
   Phosphate + Maltose <=> beta-D-Glucose 1-phosphate + D-Glucose  (cytosol)
   Genes: WP_067630480.1 or WP_067630474.1

3. Amylomaltase (maltotetraose), EC 2.4.1.25, 2.4.1.8, 3.2.1.20
   Maltose + Maltotetraose <=> D-Glucose + Maltopentaose  (cytosol)
   Genes: WP_067630477.1

4. Amylomaltase (maltopentaose), EC 2.4.1.25, 2.4.1.8, 3.2.1.20
   Maltose + Maltopentaose <=> Maltohexaose + D-Glucose  (cytosol)
   Genes: WP_067630477.1

5. alpha,alpha-Trehalose-6-phosphate phosphoglucohydrolase, EC 3.2.1.122, 3.2.1.93
   Trehalose 6-phosphate + H2O <=> D-glucose-6-phosphate + D-Glucose  (cytosol)
   Genes: WP_067634046.1

6. Amylomaltase (maltotriose), EC 2.4.1.25, 2.4.1.8, 3.2.1.20
   Amylotriose + Maltose <=> D-Glucose + Maltotetraose  (cytosol)
   Genes: WP_067630477.1

7. beta-D-Glucose 1-phosphate 1,6-phosphomutase, EC 5.4.2.6
   beta-D-Glucose 1-phosphate <=> beta-D-Glucose 6-phosphate  (cytosol)
   Genes: WP_067634299.1

8. Maltose-6'-phosphate 6-phosphoglucohydrolase, EC 3.2.1.122
   H2O + maltose-6-phosphate => D-Glucose + D-glucose-6-phosphate  (cytosol)
   Genes: WP_067631351.1

9. cellobiose glucohydrolase, EC 3.2.1.21, 3.2.1.74
   CELB + H2O => 2 D-Glucose  (cytosol)
   Genes: WP_198401191.1 or WP_067630765.1

Subsystem: Starch and sucrose metabolism